Helicobacter pylori 26695 (Bhagyasri20/ScRNA_seq): Valine, leucine, and isoleucine metabolism
Organism: Helicobacter pylori 26695
6 reactions and 4 genes.
The model file names no subsystems; reactions are grouped by the subsystem or pathway that their identifiers have in BiGG, VMH, KEGG or MetaCyc, so a group may be only a fragment of its pathway.

1. (R)-2,3-Dihydroxy-3-methylpentanoate:NADP+ oxidoreductase
   (R)-2,3-Dihydroxy-3-methylpentanoate + NADP+ <-> (R)-3-Hydroxy-3-methyl-2-oxopentanoate + H+ + NADPH  (cytosol)
   Genes: 85962.8.peg.344

2. (S)-2-Aceto-2-hydroxybutanoate isomerase
   (S)-2-Aceto-2-hydroxybutanoate <-> (R)-3-Hydroxy-3-methyl-2-oxopentanoate  (cytosol)
   Genes: 85962.8.peg.344

3. Isoleucine Transaminase, EC 2.6.1.42
   2-Oxoglutarate + L-isoleucine <-> 3-methyl-2-oxopentanoate + L-glutamate  (cytosol)
   Genes: 85962.8.1542_18.peg

4. Leucine Transaminase, EC 2.6.1.42, 2.6.1.6, 2.6.1.67
   2-Oxoglutarate + L-leucine <-> 4-methyl-2-oxopentanoate + L-glutamate  (cytosol)
   Genes: 85962.8.1542_18.peg

5. Valine Transaminase, EC 2.6.1.42, 2.6.1.6
   2-Oxoglutarate + L-valine <-> 3-methyl-2-oxobutanoate + L-glutamate  (cytosol)
   Genes: 85962.8.1542_18.peg

6. 3-oxoacid CoA-transferase (Succinyl-CoA: acetoacetate)
   Acetoacetate + Succinyl-CoA <-> Acetoacetyl-CoA + Succinate  (cytosol)
   Genes: 85962.8.peg.722 and 85962.8.peg.723